Cardiolipin Biosynthesis CL(22:5(4Z,7Z,10Z,13Z,16Z)/16:1(9Z)/22:5(7Z,10Z,13Z,16Z,19Z)/16:1(9Z)) (SMP0095325, PW096346)

Organism: Rattus norvegicus
Category: Metabolic

Summary:
Cardiolipin (CL) is an important component of the inner mitochondrial membrane where it constitutes about 20% of the total lipid composition. It is essential for the optimal function of numerous enzymes that are involved in mitochondrial energy metabolism (Wikipedia). Cardiolipin biosynthesis occurs mainly in the mitochondria, but there also exists an alternative synthesis route for CDP-diacylglycerol that takes place in the endoplasmic reticulum. This second route may supplement this pathway. All membrane-localized enzymes are coloured dark green in the image. First, dihydroxyacetone phosphate (or glycerone phosphate) from glycolysis is used by the cytosolic enzyme glycerol-3-phosphate dehydrogenase [NAD(+)] to synthesize sn-glycerol 3-phosphate. Second, the mitochondrial outer membrane enzyme glycerol-3-phosphate acyltransferase esterifies an acyl-group to the sn-1 position of sn-glycerol 3-phosphate to form 1-acyl-sn-glycerol 3-phosphate (lysophosphatidic acid or LPA). Third, the enzyme 1-acyl-sn-glycerol-3-phosphate acyltransferase converts LPA into phosphatidic acid (PA or 1,2-diacyl-sn-glycerol 3-phosphate) by esterifying an acyl-group to the sn-2 position of the glycerol backbone. PA is then transferred to the inner mitochondrial membrane to continue cardiolipin synthesis. Fourth, magnesium-dependent phosphatidate cytidylyltransferase catalyzes the conversion of PA into CDP-diacylglycerol. Fifth, CDP-diacylglycerol--glycerol-3-phosphate 3-phosphatidyltransferase synthesizes phosphatidylglycerophosphate (PGP). Sixth, phosphatidylglycerophosphatase and protein-tyrosine phosphatase dephosphorylates PGP to form phosphatidylglycerol (PG). Last, cardiolipin synthase catalyzes the synthesis of cardiolipin by transferring a phosphatidyl group from a second CDP-diacylglycerol to PG. It requires a divalent metal cation cofactor.

Proteins:
Phosphatidate cytidylyltransferase (Cds2, G3V8W2); Phosphatidylglycerophosphatase and protein-tyrosine phosphatase 1 (Ptpmt1, G3V7B6); CDP-diacylglycerol--glycerol-3-phosphate 3-phosphatidyltransferase (Pgs1, D4A5W8); Cardiolipin synthase (CMP-forming) (Crls1, Q5U2V5); Glycerol-3-phosphate dehydrogenase [NAD(+)] (Gpd1l, D3ZAP9); Glycerol-3-phosphate acyltransferase 2, mitochondrial (Gpat2, D3ZI76); 1-acylglycerol-3-phosphate O-acyltransferase 1

Metabolites:
CDP-DG(22:5(4Z,7Z,10Z,13Z,16Z)/16:1(9Z)); CDP-DG(22:5(7Z,10Z,13Z,16Z,19Z)/16:1(9Z)); CL(22:5(4Z,7Z,10Z,13Z,16Z)/16:1(9Z)/22:5(7Z,10Z,13Z,16Z,19Z)/16:1(9Z)); Coenzyme A; Cytidine monophosphate; Cytidine triphosphate; Dihydroxyacetone phosphate; Glycerol 3-phosphate; Hydrogen Ion; LPA(22:5(4Z,7Z,10Z,13Z,16Z)/0:0); NAD; NADH; Osbondoyl-CoA; PA(22:5(4Z,7Z,10Z,13Z,16Z)/16:1(9Z)); PG(22:5(4Z,7Z,10Z,13Z,16Z)/16:1(9Z)); PGP(22:5(4Z,7Z,10Z,13Z,16Z)/16:1(9Z)); Palmitoleyl-CoA; Phosphate; Pyrophosphate; Water

Steps:
1. NADH + Dihydroxyacetone phosphate + Hydrogen Ion => NAD + Glycerol 3-phosphate; catalyst: Glycerol-3-phosphate dehydrogenase [NAD(+)], cytoplasmic (Gpd1l)
2. Osbondoyl-CoA + Glycerol 3-phosphate => Coenzyme A + LPA(22:5(4Z,7Z,10Z,13Z,16Z)/0:0); catalyst: Glycerol-3-phosphate acyltransferase 2, mitochondrial (Gpat2)
3. LPA(22:5(4Z,7Z,10Z,13Z,16Z)/0:0) + Palmitoleyl-CoA => Coenzyme A + PA(22:5(4Z,7Z,10Z,13Z,16Z)/16:1(9Z)); catalyst: 1-acylglycerol-3-phosphate O-acyltransferase 1
4. Transport: PA(22:5(4Z,7Z,10Z,13Z,16Z)/16:1(9Z)) [Mitochondrial Outer Membrane] => PA(22:5(4Z,7Z,10Z,13Z,16Z)/16:1(9Z)) [Mitochondrial Inner Membrane]
5. Cytidine triphosphate + PA(22:5(4Z,7Z,10Z,13Z,16Z)/16:1(9Z)) => CDP-DG(22:5(4Z,7Z,10Z,13Z,16Z)/16:1(9Z)) + Pyrophosphate; catalyst: Phosphatidate cytidylyltransferase (Cds2); EC 2.7.7.41
6. CDP-DG(22:5(4Z,7Z,10Z,13Z,16Z)/16:1(9Z)) + Glycerol 3-phosphate => Cytidine monophosphate + PGP(22:5(4Z,7Z,10Z,13Z,16Z)/16:1(9Z)); catalyst: CDP-diacylglycerol--glycerol-3-phosphate 3-phosphatidyltransferase (Pgs1); EC 2.7.8.5
7. Water + PGP(22:5(4Z,7Z,10Z,13Z,16Z)/16:1(9Z)) => PG(22:5(4Z,7Z,10Z,13Z,16Z)/16:1(9Z)) + Phosphate; catalyst: Phosphatidylglycerophosphatase and protein-tyrosine phosphatase 1 (Ptpmt1)
8. PG(22:5(4Z,7Z,10Z,13Z,16Z)/16:1(9Z)) + CDP-DG(22:5(7Z,10Z,13Z,16Z,19Z)/16:1(9Z)) => CL(22:5(4Z,7Z,10Z,13Z,16Z)/16:1(9Z)/22:5(7Z,10Z,13Z,16Z,19Z)/16:1(9Z)) + Cytidine monophosphate; catalyst: Cardiolipin synthase (CMP-forming) (Crls1)

Linked pathways:
Glycolysis via Dihydroxyacetone phosphate